Base excision repair - Rhodococcus sp. P1Y
KEGG pathway rhop03410
Organism: Rhodococcus sp. P1Y (Prokaryotes > Bacteria > Actinomycetota > Rhodococcus)
Genes are placed on KEGG's reference pathway by orthology. The organism may not use every step.
Class: Genetic Information Processing > Replication and repair

Base excision repair (BER) is the predominant DNA damage repair pathway for the processing of small base lesions, derived from oxidation and alkylation damages. BER is normally defined as DNA repair initiated by lesion-specific DNA glycosylases and completed by either of the two sub-pathways: short-patch BER where only one nucleotide is replaced and long-patch BER where 2-13 nucleotides are replaced. Each sub-pathway of BER relies on the formation of protein complexes that assemble at the site of the DNA lesion and facilitate repair in a coordinated fashion. This process of complex formation appears to provide an increase in specificity and efficiency to the BER pathway, thereby facilitating the maintenance of genome integrity by preventing the accumulation of highly toxic repair intermediates.

Genes:
- nth (D8W71_00690): endonuclease III [K10773; EC 3.2.2.-, 4.2.99.18]
- D8W71_14835: uracil-DNA glycosylase [K03648; EC 3.2.2.27]
- D8W71_27130: A/G-specific adenine glycosylase [K03575; EC 3.2.2.31]
- D8W71_10380: Fpg/Nei family DNA glycosylase [K10563; EC 3.2.2.23, 4.2.99.18]
- D8W71_14895: bifunctional DNA-formamidopyrimidine glycosylase/DNA-(apurinic or apyrimidinic site) lyase [K10563; EC 3.2.2.23, 4.2.99.18]
- D8W71_17755: formamidopyrimidine-DNA glycosylase [K10563; EC 3.2.2.23, 4.2.99.18]
- D8W71_06235: Fpg/Nei family DNA glycosylase [K05522; EC 3.2.2.-, 4.2.99.18]
- D8W71_13625: Fpg/Nei family DNA glycosylase [K05522; EC 3.2.2.-, 4.2.99.18]
- D8W71_20070: Fpg/Nei family DNA glycosylase [K05522; EC 3.2.2.-, 4.2.99.18]
- D8W71_03120: DNA-3-methyladenine glycosylase 2 family protein [K01247; EC 3.2.2.21]
- D8W71_24255: DNA-3-methyladenine glycosylase 2 family protein [K13529; EC 3.2.2.21]
- D8W71_23915: DNA-3-methyladenine glycosylase I [K01246; EC 3.2.2.20]
- D8W71_24080: uracil-DNA glycosylase [K21929; EC 3.2.2.27]
- xth (D8W71_13360): exodeoxyribonuclease III [K01142; EC 3.1.11.2]
- xth (D8W71_25995): exodeoxyribonuclease III [K01142; EC 3.1.11.2]
- D8W71_04890: deoxyribonuclease IV [K01151; EC 3.1.21.2]
- polA (D8W71_18275): DNA polymerase I [K02335; EC 2.7.7.7]
- ligA (D8W71_14630): NAD-dependent DNA ligase LigA [K01972; EC 6.5.1.2]
